AGORA2 Lactobacillus ruminis SPM0211: Pyrimidine catabolism
Organism: Lactobacillus ruminis SPM0211
7 reactions and 8 genes.
Reactions are grouped by the subsystem they have in other AGORA2 strains.

reaction | equation | compartment | EC | gene rule | PMID
Cytidine Deaminase | Cytidine + H2O + H+ → Ammonium + Uridine | cytoplasm | 3.5.4.5 | WP_035171675.1 or LRU_RS01860 | -
dCMP deaminase irreversible | dCMP + H2O + H+ → dUMP + Ammonium | cytoplasm | - | LRU_RS02550 | -
dCTP aminohydrolase (dUMP-forming) | dCTP + 2 H2O → dUMP + Ammonium + Diphosphate | cytoplasm | - | WP_035171675.1 | -
Deoxycytidine Deaminase | Deoxycytidine + H2O + H+ → Deoxyuridine + Ammonium | cytoplasm | 3.5.4.5 | WP_035171675.1 or LRU_RS01860 | -
DUTP Diphosphatase | dUTP + H2O → dUMP + H+ + Diphosphate | cytoplasm | 3.6.1.-, 3.6.1.23, 3.6.1.9 | LRU_RS10530 or WP_035172229.1 or LRU_RS10045 | -
5, 6-Dihydrouracil:NAD+ Oxidoreductase | 5,6-dihydrouracil + NAD+ → H+ + NADH + uracil | cytoplasm | 1.3.1.1 | LRU_RS07730 or WP_022279899.1 | -
5, 6-Dihydrothymine:NAD+ Oxidoreductase | H+ + NADH + Thymine → 5,6-dihydrothymine + NAD+ | cytoplasm | 1.3.1.1 | WP_022279899.1 or LRU_RS07730 | -